O-glycan degradation in Escherichia coli E110019
Subsystem of AGORA2 Escherichia coli E110019, a genome-scale metabolic model of Escherichia coli E110019, version 2.01. It holds 5 reactions and 3 genes.

reaction | equation | compartment | EC | gene rule | PMID
GD1b synthase | CMP-N-acetyl-beta-neuraminate(2-) + ganglioside GM1 ⇌ CMP + GD1b + H+ | cytosol | - | ECE110019_RS09140 or WP_000347235.1 | -
GD2 synthase | N-Acetyl-D-galactosaminyl-1,4-beta-N-acetylneuraminyl-2,3-alpha-D- galactosyl-1,4-beta-D-glucosylceramide + CMP-N-acetyl-beta-neuraminate(2-) ⇌ CMP + GD2 + H+ | cytosol | - | WP_000347235.1 or ECE110019_RS09140 | -
GQ1 synthase | CMP-N-acetyl-beta-neuraminate(2-) + GT1a ⇌ CMP + GQ1 + H+ | cytosol | - | WP_000347235.1 or ECE110019_RS09140 | -
GT1b synthase | CMP-N-acetyl-beta-neuraminate(2-) + N-acetylneuraminosyl-D-galactosyl-N-acetyl-D-galactosaminyl-(N-acetylneuraminosyl)-D-galactosyl-D-glucosylceramide dianion ⇌ CMP + GT1b + H+ | cytosol | - | ECE110019_RS09140 or WP_000347235.1 | -
Sialidase, Cytosol (Neu2) | GT1b + H2O → N-acetylneuraminate + GD1b | cytosol | - | WP_000871517.1 | -

Genes: ECE110019_RS09140, WP_000347235.1, WP_000871517.1